Andres (Talon-Jost/SynCom): THIAZOLE-SYN-GS1
Organism: an organism or community that the file does not name
6 reactions and 6 genes.

reaction | equation | compartment | EC | gene rule | PMID
rxn03909_c0: 1-Deoxy-D-xylulose-5-phosphate pyruvate-lyase (carboxylating) | H+ + Pyruvate + Glyceraldehyde3-phosphate → CO2 + 1-deoxy-D-xylulose5-phosphate | cytosol | 2.2.1.7, 4.1.3.37 | gnl_DSMZ_unitig_0_quiver_consensus_6259245_6261140 | -
rxn27289_c0: thiazole synthase | 1-deoxy-D-xylulose5-phosphate + Iminoglycine + C-terminal Gly-NH-CH(2)-C(O)SH residue → 2 H2O + C-terminal Gly-Gly residue + (2R,5Z)-4-methyl-5-[2-(phosphonatooxy)ethylidene]-2,5-dihydro-1,3-thiazole-2-carboxylate | cytosol | 2.8.1.10 | gnl_DSMZ_unitig_0_quiver_consensus_6615813_6615022 | -
rxn25839_c0: ATP:[ThiS] adenylyltransferase | ATP + C-terminal Gly-Gly residue → PPi + Adenylated-ThiS-Proteins | cytosol | 2.7.7.73 | gnl_DSMZ_unitig_0_quiver_consensus_5908102_5907362 | -
rxn25838_c0: RXN-9788 | 2 Reducedferredoxin + a ThiI persulfide + Adenylated-ThiS-Proteins → AMP + 2 Oxidizedferredoxin + a [ThiI sulfur-carrier protein]-L-cysteine + C-terminal Gly-NH-CH(2)-C(O)SH residue | cytosol | 2.8.1.7 | gnl_DSMZ_unitig_0_quiver_consensus_1317359_1316181 or gnl_DSMZ_unitig_0_quiver_consensus_4795059_4793947 or gnl_DSMZ_unitig_0_quiver_consensus_5736527_5735316 | -
rxn25837_c0: RXN-9787 | L-Cysteine + a [ThiI sulfur-carrier protein]-L-cysteine → L-Alanine + a ThiI persulfide | cytosol | 2.8.1.7 | gnl_DSMZ_unitig_0_quiver_consensus_1317359_1316181 or gnl_DSMZ_unitig_0_quiver_consensus_4795059_4793947 or gnl_DSMZ_unitig_0_quiver_consensus_5736527_5735316 | -
rxn90017_c0: 2-iminoacetate synthase | NADPH + S-Adenosyl-L-methionine + L-Tyrosine → H+ + NADP + L-Methionine + 5'-Deoxyadenosine + Iminoglycine + p-Cresol | cytosol | 4.1.99.19 | - | -

Genes: gnl_DSMZ_unitig_0_quiver_consensus_6259245_6261140, gnl_DSMZ_unitig_0_quiver_consensus_1317359_1316181, gnl_DSMZ_unitig_0_quiver_consensus_4795059_4793947, gnl_DSMZ_unitig_0_quiver_consensus_5736527_5735316, gnl_DSMZ_unitig_0_quiver_consensus_5908102_5907362, gnl_DSMZ_unitig_0_quiver_consensus_6615813_6615022